One subsystem of sve_target_model_sco (kaist-sbml/gem), a genome-scale metabolic model of an organism or community that the file does not name: 13 reactions and 7 genes.

1. protein-N(pi)-phosphohistidine:lactose 6-phosphotransferase
   Lactose + Protein <-> Protein + lactose 6-phosphate  (cytoplasm)
   Genes: SVEN_RS20130 or SVEN_RS04730

2. protein-N(pi)-phosphohistidine:galactitol 1-phosphotransferase
   Protein + galactitol <-> Protein + galactitol 1-phosphate  (cytoplasm)
   Genes: SVEN_RS20130 or SVEN_RS04730

3. protein-N(pi)-phosphohistidine:D-galactosamine 6-phosphotransferase
   Protein (C04261_c) + D-Galactosamine (C02262_c) <-> Protein (C00615_c) + D-Galactosamine (C06377_c)  (cytoplasm)
   Genes: SVEN_RS20130 or SVEN_RS04730

4. protein-N(pi)-phosphohistidine:N-acetyl-D-galactosamine 6-phosphotransferase
   Protein + N-acetyl-D-galactosamine <-> Protein + N-Acetyl-D-galactosamine  (cytoplasm)
   Genes: SVEN_RS20130 or SVEN_RS04730

5. rxn03838
   D-Gal + H2O <-> Melibiose + D-Galactose  (cytoplasm)
   Genes: SVEN_RS19195 or SVEN_RS06145 or SVEN_RS33465 or SVEN_RS25890

6. Epimelibiose galactohydrolase
   H2O + Epimelibiose <-> D-Mannose + D-Galactose  (cytoplasm)
   Genes: SVEN_RS19195 or SVEN_RS06145 or SVEN_RS33465 or SVEN_RS25890

7. a-galactosidase (stachyose)
   Raffinose + D-Galactose <-> H2O + Stachyose  (cytoplasm)
   Genes: SVEN_RS19195 or SVEN_RS06145 or SVEN_RS33465 or SVEN_RS25890

8. Lactose galactohydrolase
   H2O + Lactose <-> alpha-D-glucose + D-Galactose  (cytoplasm)
   Genes: SVEN_RS32735

9. Raffinose galactohydrolase
   H2O + Raffinose <-> D-Galactose + Sucrose  (cytoplasm)
   Genes: SVEN_RS19195 or SVEN_RS06145 or SVEN_RS33465 or SVEN_RS25890

10. Galactosylglycerol galactohydrolase
   Galactosylglycerol + H2O <-> Glycerol + D-Galactose  (cytoplasm)
   Genes: SVEN_RS19195 or SVEN_RS06145 or SVEN_RS33465 or SVEN_RS25890

11. Galactan galactohydrolase
   H2O <-> D-Galactose + Galactan  (cytoplasm)
   Genes: SVEN_RS32735

12. 3-O-alpha-D-Galactosyl-1D-myo-inositol galactohydrolase;
   H2O + 1-alpha-D-Galactosyl-myo-inositol <-> D-Galactose + myo-Inositol  (cytoplasm)
   Genes: SVEN_RS19195 or SVEN_RS06145 or SVEN_RS33465 or SVEN_RS25890

13. Melibiitol galactohydrolase
   H2O + Melibiitol <-> D-Sorbitol + D-Galactose  (cytoplasm)
   Genes: SVEN_RS19195 or SVEN_RS06145 or SVEN_RS33465 or SVEN_RS25890

Subsystem: Galactose metabolism